L-ascorbate biosynthesis VI (engineered pathway) in an organism or community that the file does not name
Subsystem of C_beijerinckii_791 (DriesClose/Validation-PaRMMoSaHN), a genome-scale metabolic model of an organism or community that the file does not name. It holds 8 reactions and 2 genes.

1. D-Glucono-1,5-lactone lactonohydrolase (rxn01107_c0), EC 3.1.1.17
   H2O + Gluconolactone => H+ + GLCN  (cytosol)

2. L-Arabinono-1,5-lactone lactonohydrolase (rxn01829_c0), EC 3.1.1.17
   H2O + L-Arabinono-1,5-lactone => H+ + L-Arabinonate  (cytosol)

3. L-Gulono-1,4-lactone lactonohydrolase (rxn02100_c0), EC 3.1.1.17
   H2O + L-Gulonolactone <=> H+ + Gulonate  (cytosol)

4. epsilon-Caprolactone lactonohydrolase (rxn02663_c0), EC 3.1.1.17
   H2O + 2-Oxepanone => H+ + 6-Hydroxyhexanoate  (cytosol)

5. L-Dehydroascorbate lactonohydrolase (rxn03275_c0), EC 3.1.1.17
   H2O + Dehydroascorbate => 2,3-Dioxo-L-gulonate  (cytosol)

6. 2-dehydro-D-gluconate:NADP+ 2-oxidoreductase (rxn04056_c0), EC 1.1.1.274
   NADP + 2-Dehydro-D-gluconate <=> H+ + NADPH + 2,5-diketo-D-gluconate  (cytosol)
   Genes: HFBJIN_18060 or HFBJIN_19080

7. 2-dehydro-L-idonate:NADP+ 5-oxidoreductase (rxn08345_c0), EC 1.1.1.274
   H+ + NADPH + 2,5-diketo-D-gluconate <=> NADP + 2-Dehydro-L-gulonate  (cytosol)
   Genes: HFBJIN_18060 or HFBJIN_19080

8. 2-dehydro-L-idonate:NADP+ 5-oxidoreductase (rxn15833_c0), EC 1.1.1.274
   NADP + 2-Dehydro-D-galactonate <=> H+ + NADPH + 2,5-diketo-D-gluconate  (cytosol)
   Genes: HFBJIN_18060 or HFBJIN_19080